One subsystem of AGORA2 Bifidobacterium breve 2L, a genome-scale metabolic model of Bifidobacterium breve 2L, version 2.01: 10 reactions and 3 genes.

reaction | equation | compartment | EC | gene rule | PMID
Cellotetraose degradation | Cellotetrose + 3 Water -> 4 D-glucose | cytosol | - | - | -
Beta-galactosidase (galactan), assumed extracellular | Galactan (ECMDB21653) + 4 Water -> 4 D-Galactose | extracellular space | - | - | -
a-galactosidase (melibiose) | Water + Melibiose -> D-Galactose + D-glucose | cytosol | 3.2.1.22 | B2L_RS05615 or B2L_RS04260 | -
a-galactosidase (stachyose) | Water + Stachyose <-> D-Galactose + Raffinose | cytosol | 3.2.1.22 | B2L_RS04260 or B2L_RS05615 | -
Raffinose galactohydrolase | Water + Raffinose -> D-Galactose + Sucrose | cytosol | 3.2.1.22 | B2L_RS04260 or B2L_RS05615 | -
sucrose hydrolyzing enzyme | Water + Sucrose -> D-Fructose + D-glucose | cytosol | 3.2.1.26 | B2L_RS03910 | -
Beta-2-1 fructan degradation, extracellular | 2 Water + Kestose (2 fru, 1 glc inulin-type fructo-oligosaccharide) -> 2 D-Fructose + D-glucose | extracellular space | 3.2.1.65 | - | -
Beta-2-1 fructan degradation, extracellular | 4 Water + Kestopentaose (4 fru, 1 glc inulin-type fructo-oligosaccharide) -> 4 D-Fructose + D-glucose | extracellular space | 3.2.1.65 | - | -
Beta-2-1 fructan degradation, extracellular | 3 Water + Kestotetraose (3 fru, 1 glc inulin-type fructo-oligosaccharide) -> 3 D-Fructose + D-glucose | extracellular space | 3.2.1.65 | - | -
Xylotetraose degradation | 4 Water + Xylooligosaccharide, xylotetraose -> 4 aldehydo-D-xylose | cytosol | - | - | -

Subsystem: Plant polysaccharide degradation